# Cyanoamino acid metabolism - Streptococcus thermophilus LMD-9
KEGG pathway ste00460
Organism: Streptococcus thermophilus LMD-9 (Prokaryotes > Bacteria > Bacilli > Streptococcus)
Derived from the reference map by orthology, which does not show that the pathway is active here.
Class: Metabolism > Metabolism of other amino acids

## Reactions
* L-Aspartate => L-Asparagine. ATP + L-Aspartate + Ammonia <=> AMP + Diphosphate + L-Asparagine (R00483, EC 6.3.1.1). Catalysed by aspartate--ammonia ligase: STER_0424.
* L-Asparagine => L-Aspartate. L-Asparagine + H2O <=> L-Aspartate + Ammonia (R00485, EC 3.5.1.1). Catalysed by L-asparaginase: STER_1690.
* Glycine <=> L-Serine. 5,10-Methylenetetrahydrofolate + Glycine + H2O <=> Tetrahydrofolate + L-Serine (R00945, EC 2.1.2.1). Catalysed by glycine hydroxymethyltransferase: STER_0796.
